One subsystem of Roseburia intestinalis L1 82 (maitevs/proyecto_redes), a genome-scale metabolic model of Roseburia intestinalis: 4 reactions and 3 genes.
The model file names no subsystems; reactions are grouped by the subsystem or pathway that their identifiers have in BiGG, VMH, KEGG or MetaCyc, so a group may be only a fragment of its pathway.

reaction | equation | compartment | EC | gene rule | PMID
Glutamine synthetase (uaaAgld) | ATP-energy + Ammonium + Undecaprenyl-diphospho-N-acetylmuramoyl-(N-acetylglucosamine)-L-alanyl-D-glutamyl-L-lysyl-D-alanyl-D-alanine → ADP + H+ + phosphate + Undecaprenyl-diphospho-N-acetylmuramoyl-(N-acetylglucosamine)-L-alanyl-D-glutaminyl-L-lysyl-D-alanyl-D-alanine | cytosol | 6.3.1.2 | 536231.5.peg.1651 | -
Phospho-N-acetylmuramoyl-pentapeptide-transferase (gamma-glutamate) | Undecaprenyl phosphate + UDP-N-acetylmuramoyl-L-alanyl-gamma-D-glutamyl-L-lysyl-D-alanyl-D-alanine → Undecaprenyl-diphospho-N-acetylmuramoyl-L-alanyl-gamma-D-glutamyl-L-lysyl-D-alanyl-D-alanine + UMP | cytosol | 2.7.8.13 | 536231.5.peg.895 | -
UDP-N-acetylglucosamine-N-acetylmuramyl-(pentapeptide)pyrophosphoryl-undecaprenol N-acetylglucosamine transferase | UDP-N-acetyl-alpha-D-glucosamine(2-) + Undecaprenyl-diphospho-N-acetylmuramoyl-L-alanyl-gamma-D-glutamyl-L-lysyl-D-alanyl-D-alanine → H+ + Undecaprenyl-diphospho-N-acetylmuramoyl-(N-acetylglucosamine)-L-alanyl-gamma-D-glutamyl-L-lysyl-D-alanyl-D-alanine + UDP | cytosol | 2.4.1.227 | 536231.5.peg.211 | -
Glutamine synthetase (uaaGgla) | ATP-energy + Ammonium + Undecaprenyl-diphospho-N-acetylmuramoyl-(N-acetylglucosamine)-L-alanyl-gamma-D-glutamyl-L-lysyl-D-alanyl-D-alanine → ADP + H+ + phosphate + Undecaprenyl-diphospho-N-acetylmuramoyl-(N-acetylglucosamine)-L-alanyl-D-isoglutaminyl-L-lysyl-D-alanyl-D-alanine | cytosol | 6.3.1.2, 6.3.5.- | 536231.5.peg.1651 | -

Genes: 536231.5.peg.1651, 536231.5.peg.895, 536231.5.peg.211

Subsystem: Peptidoglycan Metabolism